Pathway: Protein processing in endoplasmic reticulum - Methanoculleus bourgensis MS2
KEGG pathway mbg04141
Organism: Methanoculleus bourgensis MS2 (Prokaryotes > Archaea > Methanobacteriota > Methanoculleus)
Projected from a reference pathway through KEGG orthologs, so not all of it need apply to this organism.
Class: Genetic Information Processing > Folding, sorting and degradation

## Genes
* BN140_0191: preprotein translocase subunit SecE [K07342]
* BN140_1298: ATPase AAA [K13525]
* BN140_0245: heat shock protein HSP20 [K13993]
* BN140_0276: small heat shock protein [K13993]
* BN140_0631: heat shock protein Hsp20 [K13993]
* BN140_1299: small heat shock protein (HSP20-1) [K13993]
* BN140_1466: translation initiation factor eIF-2 alpha subunit [K03237]
